One subsystem of Magnetospirillum_magneticum_AMB-1_SEED_model (yw595/SEED), a genome-scale metabolic model of Paramagnetospirillum magneticum: 7 reactions and 9 genes.

- H2O + N-Succinyl-L-2,6-diaminopimelate <=> Succinate + LL-2,6-Diaminopimelate in the cytosol. N-Succinyl-LL-2,6-diaminoheptanedioate amidohydrolase (EC 3.5.1.18), encoded by (peg.2096) or (peg.3469).
- LL-2,6-Diaminopimelate <=> meso-2,6-Diaminopimelate in the cytosol. LL-2,6-Diaminoheptanedioate 2-epimerase (EC 5.1.1.7), encoded by peg.215.
- H+ + meso-2,6-Diaminopimelate => CO2 + L-Lysine in the cytosol. meso-2,6-Diaminoheptanedioate carboxy-lyase (EC 4.1.1.20), encoded by peg.4045.
- H2O + Succinyl-CoA + tetrahydrodipicolinate <=> CoA + N-Succinyl-L-2-amino-6-oxopimelate in the cytosol. Succinyl-CoA:2,3,4,5-tetrahydropyridine-2,6-dicarboxylate (EC 2.3.1.117), encoded by peg.3468.
- 2-Oxoglutarate + N-Succinyl-L-2,6-diaminopimelate <=> L-Glutamate + N-Succinyl-L-2-amino-6-oxopimelate in the cytosol. N-Succinyl-L-2,6-diaminoheptanedioate:2-ocoglytarate (EC 2.6.1.17), encoded by peg.16.
- NADP + tetrahydrodipicolinate <=> NADPH + H+ + Dihydrodipicolinate in the cytosol. 2,3,4,5-Tetrahydrodipicolinate:NADP+ oxidoreductase (EC 1.3.1.26), encoded by peg.4048.
- Pyruvate + L-Aspartate4-semialdehyde => 2 H2O + H+ + Dihydrodipicolinate in the cytosol. L-Aspartate-4-semialdehyde hydro-lyase (adding pyruvate and (EC 4.2.1.52), encoded by (peg.2013) or (peg.2246).

Genes: peg.2096, peg.3469, peg.3468, peg.4048, peg.4045, peg.16, peg.215, peg.2013, peg.2246

Subsystem: Lysine Biosynthesis DAP Pathway